# Cardiolipin Biosynthesis CL(22:5(4Z,7Z,10Z,13Z,16Z)/16:0/18:2(9Z,12Z)/16:0) (SMP0233897)

Organism: Homo sapiens
Category: Metabolite Pathway / Metabolic

## Reactions among these elements
1. Cytidine triphosphate + PA(22:5(4Z,7Z,10Z,13Z,16Z)/16:0) => Pyrophosphate + CDP-DG(22:5(4Z,7Z,10Z,13Z,16Z)/16:0); enzyme: Phosphatidate cytidylyltransferase 2 (CDS2)
2. Dihydroxyacetone phosphate + NADH => Glycerol 3-phosphate + NAD; enzyme: Glycerol-3-phosphate dehydrogenase [NAD(+)], cytoplasmic (GPD1)
3. CDP-DG(22:5(4Z,7Z,10Z,13Z,16Z)/16:0) + Glycerol 3-phosphate => PGP(22:5(4Z,7Z,10Z,13Z,16Z)/16:0) + Cytidine monophosphate; enzyme: CDP-diacylglycerol--glycerol-3-phosphate 3-phosphatidyltransferase, mitochondrial (PGS1)
4. Osbondoyl-CoA + Glycerol 3-phosphate => Coenzyme A + LysoPA(22:5(4Z,7Z,10Z,13Z,16Z)/0:0); enzyme: Glycerol-3-phosphate acyltransferase (GPAM)

## Proteins
Glycerol-3-phosphate dehydrogenase [NAD(+)], cytoplasmic (GPD1, P21695); 1-Acyl-sn-glycerol-3-phosphate acyltransferase epsilon (AGPAT5, Q9NUQ2); Phosphatidate cytidylyltransferase 2 (CDS2, O95674); CDP-diacylglycerol--glycerol-3-phosphate 3-phosphatidyltransferase, mitochondrial (PGS1, Q32NB8); Phosphatidylglycerophosphatase and protein-tyrosine phosphatase 1 (PTPMT1, Q8WUK0); Cardiolipin synthase (CRLS1, Q9UJA2); Glycerol-3-phosphate acyltransferase

## Genes in the diagram
GPAM

## Metabolites
CDP-DG(18:2(9Z,12Z)/16:0); CDP-DG(22:5(4Z,7Z,10Z,13Z,16Z)/16:0); Coenzyme A; Cytidine monophosphate; Cytidine triphosphate; Dihydroxyacetone phosphate; Glycerol 3-phosphate; Hydrogen Ion; LysoPA(22:5(4Z,7Z,10Z,13Z,16Z)/0:0); NAD; NADH; Osbondoyl-CoA; PA(22:5(4Z,7Z,10Z,13Z,16Z)/16:0); PG(16:0/16:0); PGP(22:5(4Z,7Z,10Z,13Z,16Z)/16:0); Phosphate; Pyrophosphate; Water

## Description
Cardiolipin (CL) is an important component of the inner mitochondrial membrane where it constitutes about 20% of the total lipid composition. It is essential for the optimal function of numerous enzymes that are involved in mitochondrial energy metabolism (Wikipedia). Cardiolipin biosynthesis occurs mainly in the mitochondria, but there also exists an alternative synthesis route for CDP-diacylglycerol that takes place in the endoplasmic reticulum. This second route may supplement this pathway. All membrane-localized enzymes are coloured dark green in the image. First, dihydroxyacetone phosphate (or glycerone phosphate) from glycolysis is used by the cytosolic enzyme glycerol-3-phosphate dehydrogenase [NAD(+)] to synthesize sn-glycerol 3-phosphate. Second, the mitochondrial outer membrane enzyme glycerol-3-phosphate acyltransferase esterifies an acyl-group to the sn-1 position of sn-glycerol 3-phosphate to form 1-acyl-sn-glycerol 3-phosphate (lysophosphatidic acid or LPA). Third, the enzyme 1-acyl-sn-glycerol-3-phosphate acyltransferase converts LPA into phosphatidic acid (PA or 1,2-diacyl-sn-glycerol 3-phosphate) by esterifying an acyl-group to the sn-2 position of the glycerol backbone. PA is then transferred to the inner mitochondrial membrane to continue cardiolipin synthesis. Fourth, magnesium-dependent phosphatidate cytidylyltransferase catalyzes the conversion of PA into CDP-diacylglycerol. Fifth, CDP-diacylglycerol--glycerol-3-phosphate 3-phosphatidyltransferase synthesizes phosphatidylglycerophosphate (PGP). Sixth, phosphatidylglycerophosphatase and protein-tyrosine phosphatase dephosphorylates PGP to form phosphatidylglycerol (PG). Last, cardiolipin synthase catalyzes the synthesis of cardiolipin by transferring a phosphatidyl group from a second CDP-diacylglycerol to PG. It requires a divalent metal cation cofactor.

## References
PMID 16678169, PMID 21173190, PMID 22409430, PMID 18238778, PMID 24549054, PMID 7772607, PMID 14702039, PMID 17974005